reduced_model_S20 (LewisLabUCSD/iCHO3K): TYROSINE METABOLISM
Organism: an organism or community that the file does not name
36 reactions and 41 genes.

reaction | equation | compartment | EC | gene rule | PMID
34DHOXPEGOX: 3,4-Dihydroxyphenylethyleneglycol:NAD+ oxidoreductase | proton + nicotinamide adenine dinucleotide - reduced + 3,4-dihydroxymandelaldehyde <=> nicotinamide adenine dinucleotide + 3,4-dihydroxyphenylethyleneglycol | cytosol | 1.1.1.1 | LOC100760081 or LOC100767633 or Adh5 or LOC100759594 or LOC100767061 or Adh7 | -
34DHXMANDACOX_NADP: 3,4-Dihydroxymandelaldehyde:NADP+ oxidoreductase | h2o + nicotinamide adenine dinucleotide phosphate + 3,4-dihydroxymandelaldehyde <=> 2 proton + nicotinamide adenine dinucleotide phosphate - reduced + 3,4-dihydroxymandelate | cytosol | 1.2.1.5 | Aldh3b2 or LOC100755596 or LOC100756470 or LOC100757371 | -
3HLYTCL: 3-Hydroxy-L-tyrosine carboxy-lyase | proton + 3,4-dihydroxy-l-phenylalanine; L-Dopa => co2 + dopaminium(1+) | cytosol | 4.1.1.28 | Ddc | -
42A12BOOX: 4-(2-Aminoethyl)-1,2-benzenediol:oxygen oxidoreductase(deaminating)(flavin-containing) | h2o + o2 + dopaminium(1+) => ammonium + hydrogen peroxide + 3,4-dihydroxyphenylacetaldehyde | cytosol | 1.4.3.21, 1.4.3.4, 1.4.9.2 | Aoc3 or LOC100771382 or Aoc2 or Maob or LOC100760815 | -
34DHPLACOX: 3,4-Dihydroxyphenylacetaldehyde:NAD+ oxidoreductase | h2o + nicotinamide adenine dinucleotide + 3,4-dihydroxyphenylacetaldehyde => 2 proton + nicotinamide adenine dinucleotide - reduced + 3-4-dihydroxyphenylacetate | cytosol | - | Aldh1a3 or Aldh3b2 or LOC100756470 or LOC100757371 or LOC100755596 | -
34DHPHAMT: 3,4-Dihydroxyphenylacetate:amet O-methyltransferase | s-adenosyl-l-methionine + 3-4-dihydroxyphenylacetate => proton + s-adenosyl-l-homocysteine + homovanillate | cytosol | 2.1.1.6 | Comt | -
3M4HDXPAC: 3-Methoxy-4-hydroxyphenylacetaldehyde:NAD+ oxidoreductase | h2o + nicotinamide adenine dinucleotide + 3-methoxy-4-hydroxyphenylacetaldehyde <=> 2 proton + nicotinamide adenine dinucleotide - reduced + homovanillate | cytosol | 1.2.1.5 | Aldh1a3 or Aldh3b2 or LOC100756470 or LOC100757371 or LOC100755596 | -
DOPABMO: dopamine beta-monooxygenase | proton + o2 + dopaminium(1+) + l-ascorbate => h2o + norepinephrine + dehydroascorbate | cytosol | 1.14.17.1 | Moxd1 or Dbh | -
NORANMT: noradrenaline N-methyltransferase | s-adenosyl-l-methionine + norepinephrine => proton + s-adenosyl-l-homocysteine + adrenaline | cytosol | 2.1.1.28 | Pnmt | -
SALMCOM2: S-Adenosyl-L-methionine:catechol O-methyltransferase | s-adenosyl-l-methionine + adrenaline => proton + s-adenosyl-l-homocysteine + metanephrine | cytosol | 2.1.1.6 | Comtd1 | -
SALMCOM: S-Adenosyl-L-methionine:catechol O-methyltransferase | s-adenosyl-l-methionine + norepinephrine => proton + s-adenosyl-l-homocysteine + l-normetanephrine | cytosol | 2.1.1.6 | Comt or Comtd1 | -
MAOLNOR: monoamine oxidase (L-Normetanephrine) | h2o + o2 + l-normetanephrine => ammonium + hydrogen peroxide + 3-methoxy-4-hydroxyphenylglycolaldehyde | cytosol | 1.4.3.4 | LOC100760815 or Maob | -
3MOX4HOXPGALDOX: 3-Methoxy-4-hydroxyphenylglycolaldehyde:NAD+ oxidoreductase | h2o + nicotinamide adenine dinucleotide + 3-methoxy-4-hydroxyphenylglycolaldehyde => 2 proton + nicotinamide adenine dinucleotide - reduced + 3-methoxy-4-hydroxymandelate | cytosol | 1.2.1.5 | Aldh1a3 or Aldh3b2 or LOC100756470 or LOC100757371 or LOC100755596 | -
DOPAMT: Dopamine:amet O-methyltransferase | s-adenosyl-l-methionine + dopaminium(1+) => proton + s-adenosyl-l-homocysteine + 3-methoxytyramine | cytosol | 2.1.1.6 | Comt | -
3MOXTYROX: 3-Methoxytyramine:oxygen oxidoreductase (deaminating) | h2o + o2 + 3-methoxytyramine => ammonium + hydrogen peroxide + 3-methoxy-4-hydroxyphenylacetaldehyde | cytosol | 1.4.3.4 | LOC100760815 or Maob | -
RE3095C: RE3095 | hydrogen peroxide + dopaminium(1+) <=> 2 h2o + dopamine o-quinone | cytosol | - | Tpo or Prdx6 | -
RE2296C: RE2296 | reduced glutathione + dopamine o-quinone <=> 5-s-glutathionyl-dopamine | cytosol | - | LOC100750644 | -
UDPG4DOPA: Dopamine 4-O-Glucuronidation | udp-d-glucuronate + dopaminium(1+) => proton + udp c9h11n2o12p2 + dopamine-4-o-glucuronide | cytosol | - | (Chpf and Chsy1) or Chsy3 or Csgalnact2 or Csgalnact1 | -
UDPG3DOPA: Dopamine 3-O-Glucuronidation | udp-d-glucuronate + dopaminium(1+) => proton + udp c9h11n2o12p2 + dopamine-3-o-glucuronide | cytosol | - | (Chsy1 and Chpf) or (Chsy3 and Chpf) or Csgalnact1 or Csgalnact2 | -
GGTe_1: Gamma-Glutamyltransferase | h2o + 5-s-glutathionyl-l-dopa <=> l-glutamate(1-) + 5-s-cysteinylglycine dopa | extracellular space | - | Ggt5 | -
MAOX: Methylamine oxidase | h2o + o2 + methylamine => ammonium + hydrogen peroxide + formaldehyde | cytosol | 1.4.3.21, 1.4.3.6 | Aoc3 or LOC100763954 or Aoc2 or LOC100771382 | -
FALDH: formaldehyde dehydrogenase | nicotinamide adenine dinucleotide + reduced glutathione + formaldehyde <=> proton + nicotinamide adenine dinucleotide - reduced + s-formylglutathione | cytosol | 1.1.1.284, 1.2.1.1 | Adh5 | -
SFGTH: S-Formylglutathione hydralase | h2o + s-formylglutathione => proton + reduced glutathione + formate | cytosol | - | Esd | -
RE1916C: RE1916 | reduced glutathione + l-dopaquinone <=> 5-s-glutathionyl-l-dopa | cytosol | - | LOC100750644 | -
TYRDHINDOX: 5, 6-Dihydroxyindole:Oxygen Oxidoreductase | o2 + 2 5,6-Dihydroxyindole => 2 h2o + 2 indole-5,6-quinone | cytosol | - | LOC100752294 | -
TYRTA: tyrosine transaminase | 2-oxoglutarate + l-tyrosine <=> l-glutamate(1-) + 3-(4-hydroxyphenyl)pyruvate | cytosol | 2.6.1.1, 2.6.1.5, 2.6.1.57 | Got1 or Tat | -
34HPPOR: 4-Hydroxyphenylpyruvate:oxygen oxidoreductase | o2 + 3-(4-hydroxyphenyl)pyruvate => co2 + homogentisate c8h7o4 | cytosol | 1.13.11.27 | Hpd | -
HGNTOR: Homogentisate:oxygen 1,2-oxidoreductase (decyclizing) | o2 + homogentisate c8h7o4 => proton + 4 maleylacetoacetate c8h6o6 | cytosol | 1.13.11.5 | Hgd | -
MACACI: Maleylacetoacetate Isomerase | 4 maleylacetoacetate c8h6o6 => 4 fumarylacetoacetate c8h6o6 | cytosol | 5.2.1.2 | Gstz1 | -
FUMAC: fumarylacetoacetase | h2o + 4 fumarylacetoacetate c8h6o6 => fumarate + proton + acetoacetate | cytosol | 3.7.1.2 | Fah | -
TYRTAm: tyrosine transaminase, mitochondrial | 2-oxoglutarate + l-tyrosine <=> l-glutamate(1-) + 3-(4-hydroxyphenyl)pyruvate | mitochondrion | - | Tat or Got2 | -
IDHPOXOX2b: Iodide:hydrogen-peroxide oxidoreductase 2 | 3-iodo-l-tyrosine + iodine c => proton + iodide + 3,5-diiodo-l-tyrosine | cytosol | 1.11.1.8 | Tpo | -
IDHPOXOX3: Iodide:hydrogen-peroxide oxidoreductase 3 | hydrogen peroxide + 3-iodo-l-tyrosine + 3,5-diiodo-l-tyrosine => 2 h2o + 2-aminoacrylate + triiodothyronine | cytosol | 1.11.1.8 | Tpo | -
IDHPOXOX4: Iodide:hydrogen-peroxide oxidoreductase 4 | hydrogen peroxide + 2 3,5-diiodo-l-tyrosine => 2 h2o + 2-aminoacrylate + l-thyroxine | cytosol | 1.11.1.8 | Tpo | -
THYPX: thyroid peroxidase | 2 proton + hydrogen peroxide + 2 iodide => 2 h2o + iodine c | cytosol | 1.11.1.8 | Tpo | -
IDHPOXOXb: Iodide:hydrogen-peroxide oxidoreductase | l-tyrosine + iodine c => proton + iodide + 3-iodo-l-tyrosine | cytosol | 1.11.1.8 | Tpo | -